BiGGr 562_61628: Reactions with no subsystem (part 3 of 4)
Organism: Escherichia coli (genome 562.61628)
580 reactions and 262 genes.

- Glucosyl-O-acetyl-rhamanosyl-N-acetylglucosamyl-undecaprenyl diphosphate + UDP-alpha-D-galactofuranose(2-) -> Galactofuranosyl-glucosyl-O-acetyl-rhamanosyl-N-acetylglucosamyl-undecaprenyl diphosphate + hydron + UDP(3-) in the cytosol. Galactofuranosyltransferase (LPS O16 antigen biosynthesis), encoded by GAP.
- Galactofuranosyl-glucosyl-O-acetyl-rhamanosyl-N-acetylglucosamyl-undecaprenyl diphosphate + UDP-alpha-D-glucose(2-) -> hydron + O16 antigen undecaprenyl diphosphate + UDP(3-) in the cytosol. Glucosyltransferase II (LPS O16 antigen biosynthesis), no gene assigned.
- Poly-?-1,6-N-acetyl-D-glucosamine + UDP(3-) <-> UDP-N-acetyl-alpha-D-glucosamine(2-) in the cytosol. Poly-?-1,6-N-acetyl-D-glucosamine synthase, encoded by BDJGFDGB_03215 and BDJGFDGB_03217.
- H2O + Tetradecanoyl-phosphate (n-C14:0) -> 2 hydron + phosphate + tetradecanoate in the cytosol. Acylphosphatase (C14:0), encoded by BDJGFDGB_03167.
- PE(0:0/14:0) + ATP(4-) + tetradecanoate -> adenosine 5'-monophosphate(2-) + Phosphatidylethanolamine (ditetradecanoyl, n-C14:0) + diphosphate(3-) in the cytosol. 2-acyl-glycerophospho-ethanolamine acyltransferase (n-C14:0), encoded by BDJGFDGB_00257.
- 2-Acyl-sn-glycero-3-phosphoglycerol (n-C14:0) + ATP(4-) + tetradecanoate -> adenosine 5'-monophosphate(2-) + Phosphatidylglycerol (ditetradecanoyl, n-C14:0) + diphosphate(3-) in the cytosol. 2-acyl-glycerophospho-glycerol acyltransferase (n-C14:0), encoded by BDJGFDGB_00257.
- 2-Acyl-sn-glycero-3-phosphoglycerol (n-C14:0) + Phosphatidylglycerol (ditetradecanoyl, n-C14:0) -> Acyl phosphatidylglycerol (n-C14:0) + sn-glycero-3-phosphoglycerol(1-) in the cytosol. Lysophospholipase L2 (acyltransferase, 2-acyl-glycerophosphoglycerol, n-C14:0), encoded by BDJGFDGB_01412.
- PE(0:0/14:0) + Phosphatidylglycerol (ditetradecanoyl, n-C14:0) -> Acyl phosphatidylglycerol (n-C14:0) + glycerophosphatidylethanolamine in the cytosol. Lysophospholipase L2 (acyltransferase, 2-acyl-glycerophosphoethanolamine, n-C14:0), encoded by BDJGFDGB_01412.
- L-cysteine zwitterion + SufSE sulfur acceptor complex -> L-alanine + SufSE with bound sulfur in the cytosol. SUF Cysteine desulfuration, encoded by BDJGFDGB_04041 and BDJGFDGB_04040.
- FADH2(2-) + 2 Ferrichrome -> FAD + 2 iron(2+) + 2 Ferrichrome minus Fe(III) + 2 hydron in the cytosol. Ferrichrome reductase, no gene assigned.
- 2 Aerobactin + FADH2(2-) -> 2 aerobactinate(3-) + FAD + 2 iron(2+) + 2 hydron in the cytosol. Aerobactin reductase, no gene assigned.
- FADH2(2-) + 2 Generic ferrioxamine-Fe-III -> FAD + 2 iron(2+) + 2 Ferroxamine minus Fe(3) + 2 hydron in the cytosol. Ferroxamine reductase, encoded by BDJGFDGB_02023.
- FADH2(2-) + 2 Fe(III)hydroxamate -> FAD + 2 iron(2+) + 2 Fe(III)hydoxamate, unloaded + 2 hydron in the cytosol. Fe(III)hydroxamate reductase, no gene assigned.
- 2 Coprogen + FADH2(2-) -> 2 Coprogen unloaded (no Fe(III)) + FAD + 2 iron(2+) + 2 hydron in the cytosol. Coprogen(Fe(III)) reductase, no gene assigned.
- FAD + palmitoyl-CoA(4-) <-> FADH2(2-) + (E)-hexadec-2-enoyl-CoA(4-) in the cytosol. Acyl-CoA dehydrogenase (hexadecanoyl-CoA), encoded by BDJGFDGB_02355.
- FAD + stearoyl-CoA(4-) <-> FADH2(2-) + trans-2-octadecenoyl-CoA(4-) in the cytosol. Acyl-CoA dehydrogenase (octadecanoyl-CoA), encoded by BDJGFDGB_02355.
- lauroyl-CoA(4-) + FAD <-> trans-dodec-2-enoyl-CoA(4-) + FADH2(2-) in the cytosol. Acyl-CoA dehydrogenase (dodecanoyl-CoA), encoded by BDJGFDGB_02355.
- FAD + octanoyl-CoA(4-) <-> FADH2(2-) + trans-oct-2-enoyl-CoA(4-) in the cytosol. Acyl-CoA dehydrogenase (octanoyl-CoA), encoded by BDJGFDGB_02355.
- FAD + hexanoyl-CoA(4-) <-> FADH2(2-) + trans-hex-2-enoyl-CoA(4-) in the cytosol. Acyl-CoA dehydrogenase (hexanoyl-CoA), encoded by BDJGFDGB_02355.
- decanoyl-CoA(4-) + FAD <-> trans-dec-2-enoyl-CoA(4-) + FADH2(2-) in the cytosol. Acyl-CoA dehydrogenase (decanoyl-CoA), encoded by BDJGFDGB_02355.
- FAD + myristoyl-CoA(4-) <-> FADH2(2-) + trans-tetradec-2-enoyl-CoA(4-) in the cytosol. Acyl-CoA dehydrogenase (tetradecanoyl-CoA), encoded by BDJGFDGB_02355.
- crotonoyl-CoA(4-) + FADH2(2-) -> butyryl-CoA(4-) + FAD in the cytosol. Acyl-CoA dehydrogenase (butanoyl-CoA), encoded by BDJGFDGB_04059.
- butyryl-CoA(4-) + FAD -> crotonoyl-CoA(4-) + FADH2(2-) in the cytosol. Acyl-CoA dehydrogenase (butanoyl-CoA), encoded by BDJGFDGB_02355.
- H2O + Octadecanoyl-phosphate (n-C18:0) -> 2 hydron + octadecanoate + phosphate in the cytosol. Acylphosphatase (C18:0), encoded by BDJGFDGB_03167.
- 2-Acyl-sn-glycero-3-phosphoglycerol (n-C18:0) + ATP(4-) + octadecanoate -> adenosine 5'-monophosphate(2-) + Phosphatidylglycerol (dioctadecanoyl, n-C18:0) + diphosphate(3-) in the cytosol. 2-acyl-glycerophospho-glycerol acyltransferase (n-C18:0), encoded by BDJGFDGB_00257.
- CDP-1,2-ditetradec-7-enoylglycerol + sn-glycerol 3-phosphate(2-) -> cytidine 5'-monophosphate(2-) + hydron + Phosphatidylglycerophosphate (ditetradec-7-enoyl, n-C14:1) in the cytosol. Phosphatidylglycerol synthase (n-C14:1), encoded by BDJGFDGB_04297.
- H2O + Phosphatidylglycerophosphate (ditetradec-7-enoyl, n-C14:1) -> Phosphatidylglycerol (ditetradec-7-enoyl, n-C14:1) + phosphate in the cytosol. Phosphatidylglycerol phosphate phosphatase (n-C14:1), encoded by BDJGFDGB_02567 or BDJGFDGB_03476.
- CDP-1,2-ditetradec-7-enoylglycerol + L-serine -> cytidine 5'-monophosphate(2-) + hydron + Phosphatidylserine (ditetradec-7-enoyl, n-C14:1) in the cytosol. Phosphatidylserine syntase (n-C14:1), encoded by BDJGFDGB_05142.
- CDP-1,2-dioctadecanoylglycerol + L-serine -> cytidine 5'-monophosphate(2-) + hydron + Phosphatidylserine (dioctadecanoyl, n-C18:0) in the cytosol. Phosphatidylserine syntase (n-C18:0), encoded by BDJGFDGB_05142.
- CDP-1,2-dioctadecanoylglycerol + H2O -> cytidine 5'-monophosphate(2-) + 2 hydron + 1,2-dioctadecanoyl-sn-glycerol 3-phosphate in the cytosol. CDP-Diacylglycerol pyrophostatase (n-C18:0), encoded by BDJGFDGB_01521.
- H2O + 1,2-dioctadecanoyl-sn-glycerol 3-phosphate -> 1,2-dioctadecanoyl-sn-glycerol + phosphate in the cytosol. Phosphatidate phosphatase (n-C18:0), encoded by BDJGFDGB_03476.
- 1,2-dioctadecanoyl-sn-glycerol + ATP(4-) -> ADP(3-) + hydron + 1,2-dioctadecanoyl-sn-glycerol 3-phosphate in the cytosol. Diacylglycerol kinase (n-C18:0), encoded by BDJGFDGB_01667.
- CDP-1,2-ditetradecanoylglycerol + H2O -> cytidine 5'-monophosphate(2-) + 2 hydron + 1,2-dimyrsitoylphosphatidate(2-) in the cytosol. CDP-Diacylglycerol pyrophostatase (n-C14:0), encoded by BDJGFDGB_01521.
- CDP-1,2-ditetradecanoylglycerol + sn-glycerol 3-phosphate(2-) -> cytidine 5'-monophosphate(2-) + hydron + Phosphatidylglycerophosphate (ditetradecanoyl, n-C14:0) in the cytosol. Phosphatidylglycerol synthase (n-C14:0), encoded by BDJGFDGB_04297.
- H2O + Phosphatidylglycerophosphate (ditetradecanoyl, n-C14:0) -> Phosphatidylglycerol (ditetradecanoyl, n-C14:0) + phosphate in the cytosol. Phosphatidylglycerol phosphate phosphatase (n-C14:0), encoded by BDJGFDGB_02567 or BDJGFDGB_03476.
- lipid X(2-) + UDP-2,3-bis(3-hydroxytetradecanoyl)glucosamine -> hydron + 2,3,2',3'-tetrakis(3-hydroxytetradecanoyl)-alpha-D-glucosaminyl-1,6-beta-D-glucosamine 1-phosphate(2-) + UDP(3-) in the cytosol. Lipid A disaccaride synthase, encoded by BDJGFDGB_02261.
- (R)-3-Hydroxytetradecanoyl-[acyl-carrier protein] -> H2O + Trans-Tetradec-2-enoyl-[acyl-carrier protein] in the cytosol. 3-hydroxyacyl-[acyl-carrier-protein] dehydratase (n-C14:0), encoded by BDJGFDGB_03151 or BDJGFDGB_02259.
- CDP-1,2-dioctadec-11-enoylglycerol + sn-glycerol 3-phosphate(2-) -> cytidine 5'-monophosphate(2-) + hydron + Phosphatidylglycerophosphate (dioctadec-11-enoyl, n-C18:1) in the cytosol. Phosphatidylglycerol synthase (n-C18:1), encoded by BDJGFDGB_04297.
- H2O + Phosphatidylglycerophosphate (dioctadec-11-enoyl, n-C18:1) -> Phosphatidylglycerol (dioctadec-11-enoyl, n-C18:1) + phosphate in the cytosol. Phosphatidylglycerol phosphate phosphatase (n-C18:1), encoded by BDJGFDGB_03476 or BDJGFDGB_02567.
- 2-Acyl-sn-glycero-3-phosphoglycerol (n-C18:1) + Phosphatidylglycerol (dioctadec-11-enoyl, n-C18:1) -> Acyl phosphatidylglycerol (n-C18:1) + sn-glycero-3-phosphoglycerol(1-) in the cytosol. Lysophospholipase L2 (acyltransferase, 2-acyl-glycerophosphoglycerol, n-C18:1), encoded by BDJGFDGB_01412.
- 2-Acyl-sn-glycero-3-phosphoethanolamine (n-C18:1) + Phosphatidylglycerol (dioctadec-11-enoyl, n-C18:1) -> Acyl phosphatidylglycerol (n-C18:1) + glycerophosphatidylethanolamine in the cytosol. Lysophospholipase L2 (acyltransferase, 2-acyl-glycerophosphoethanolamine, n-C18:1), encoded by BDJGFDGB_01412.
- 2 (S)-S-adenosyl-L-methionine + Phosphatidylglycerol (dioctadec-11-enoyl, n-C18:1) -> 2 S-adenosyl-L-homocysteine zwitterion + Cyclopropane phosphatidylglycerol (dioctadec-11,12-cyclo-anoyl, n-C18:0 cyclo) + 2 hydron in the cytosol. Cyclopropane fatty acid synthase (Phosphatidylglycerol, n-C18:0), encoded by BDJGFDGB_04019.
- CDP-1,2-dioctadec-11-enoylglycerol + L-serine -> cytidine 5'-monophosphate(2-) + hydron + Phosphatidylserine (dioctadec-11-enoyl, n-C18:1) in the cytosol. Phosphatidylserine syntase (n-C18:1), encoded by BDJGFDGB_05142.
- GDP(3-) + Glutaredoxin (reduced) -> dGDP(3-) + Glutaredoxin (oxidized) + H2O in the cytosol. Ribonucleoside-diphosphate reductase (GDP) (glutaredoxin), encoded by (BDJGFDGB_03046 and BDJGFDGB_00062 and BDJGFDGB_00064) or (BDJGFDGB_00062 and BDJGFDGB_00064 and BDJGFDGB_03262) or (BDJGFDGB_00062 and BDJGFDGB_00064 and BDJGFDGB_04011) or (BDJGFDGB_00062 and BDJGFDGB_00064 and BDJGFDGB_01164).
- CDP-1,2-dihexadec-9-enoylglycerol + L-serine -> cytidine 5'-monophosphate(2-) + hydron + Phosphatidylserine (dihexadec-9-enoyl, n-C16:1) in the cytosol. Phosphatidylserine syntase (n-C16:1), encoded by BDJGFDGB_05142.
- CDP-1,2-dihexadec-9-enoylglycerol + sn-glycerol 3-phosphate(2-) -> cytidine 5'-monophosphate(2-) + hydron + Phosphatidylglycerophosphate (dihexadec-9-enoyl, n-C16:1) in the cytosol. Phosphatidylglycerol synthase (n-C16:1), encoded by BDJGFDGB_04297.
- H2O + Phosphatidylglycerophosphate (dihexadec-9-enoyl, n-C16:1) -> Phosphatidylglycerol (dihexadec-9-enoyl, n-C16:1) + phosphate in the cytosol. Phosphatidylglycerol phosphate phosphatase (n-C16:1), encoded by BDJGFDGB_02567 or BDJGFDGB_03476.
- butane-1-sulfonate + FMNH2(2-) + dioxygen -> butanal + FMN + H2O + hydron + sulfite in the cytosol. FMNH2-dependent monooxygenase (butanesulfonate), encoded by BDJGFDGB_03140.
- 2 Fe(III)hydroxamate + FMNH2(2-) -> 2 iron(2+) + 2 Fe(III)hydoxamate, unloaded + FMN + 2 hydron in the cytosol. Fe(III)hydroxamate reductase, no gene assigned.
- FMNH2(2-) + dioxygen + sulfonatoacetate -> FMN + glyoxylate + H2O + hydron + sulfite in the cytosol. FMNH2-dependent monooxygenase (sulfoacetate), encoded by BDJGFDGB_03140.
- 2 Ferrichrome + FMNH2(2-) -> 2 iron(2+) + 2 Ferrichrome minus Fe(III) + FMN + 2 hydron in the cytosol. Ferrichrome reductase, no gene assigned.
- 2 Aerobactin + FMNH2(2-) -> 2 aerobactinate(3-) + 2 iron(2+) + FMN + 2 hydron in the cytosol. Aerobactin reductase, no gene assigned.
- 2 Generic ferrioxamine-Fe-III + FMNH2(2-) -> 2 iron(2+) + 2 Ferroxamine minus Fe(3) + FMN + 2 hydron in the cytosol. Ferroxamine reductase, encoded by BDJGFDGB_02023.
- 2 Fe-enterobactin + FMNH2(2-) -> 2 enterobactin + 2 iron(2+) + FMN + 2 hydron in the cytosol. Fe-enterobactin reduction (Fe(III)-unloading), no gene assigned.
- FMNH2(2-) + methanesulfonate + dioxygen -> formaldehyde + FMN + H2O + hydron + sulfite in the cytosol. FMNH2-dependent monooxygenase (methanesulfonate), encoded by BDJGFDGB_03140.
- 2 Coprogen + FMNH2(2-) -> 2 Coprogen unloaded (no Fe(III)) + 2 iron(2+) + FMN + 2 hydron in the cytosol. Coprogen(Fe(III)) reductase, no gene assigned.
- Dihydroneopterin <-> 2-amino-6-(hydroxymethyl)-7,8-dihydropteridin-4-ol + (Z)-1,2-ethenediol in the cytosol. Dihydroneopterin aldolase reversible, encoded by BDJGFDGB_00529.
- CDP-1,2-didodecanoylglycerol + H2O -> cytidine 5'-monophosphate(2-) + 2 hydron + 1,2-didodecanoyl-sn-glycerol 3-phosphate in the cytosol. CDP-Diacylglycerol pyrophostatase (n-C12:0), encoded by BDJGFDGB_01521.
- CDP-1,2-didodecanoylglycerol + L-serine -> cytidine 5'-monophosphate(2-) + hydron + Phosphatidylserine (didodecanoyl, n-C12:0) in the cytosol. Phosphatidylserine syntase (n-C12:0), encoded by BDJGFDGB_05142.
- sn-glycerol 3-phosphate(2-) + Octadecanoyl-phosphate (n-C18:1) -> 1-octadec-11-enoyl-sn-glycerol 3-phosphate + hydron + phosphate in the cytosol. Acyl-phosphate:glycerol-3-phosphate acyltransferase (C18:1), encoded by BDJGFDGB_00530.
- H2O + Octadecanoyl-phosphate (n-C18:1) -> 2 hydron + oleate + phosphate in the cytosol. Acylphosphatase (C18:1), encoded by BDJGFDGB_03167.
- 2-Acyl-sn-glycero-3-phosphoglycerol (n-C18:1) + ATP(4-) + oleate -> adenosine 5'-monophosphate(2-) + Phosphatidylglycerol (dioctadec-11-enoyl, n-C18:1) + diphosphate(3-) in the cytosol. 2-acyl-glycerophospho-glycerol acyltransferase (n-C18:1), encoded by BDJGFDGB_00257.
- 2-Acyl-sn-glycero-3-phosphoethanolamine (n-C18:1) + ATP(4-) + oleate -> adenosine 5'-monophosphate(2-) + Phosphatidylethanolamine (dioctadec-11-enoyl, n-C18:1) + diphosphate(3-) in the cytosol. 2-acyl-glycerophospho-ethanolamine acyltransferase (n-C18:1), encoded by BDJGFDGB_00257.
- L-methionine (S)-S-oxide + Reduced thioredoxin -> H2O + L-methionine + Oxidized thioredoxin in the cytosol. L-methionine-S-oxide reductase, encoded by (BDJGFDGB_05137 and BDJGFDGB_01865) or (BDJGFDGB_01354 and BDJGFDGB_01865) or (BDJGFDGB_01085 and BDJGFDGB_05137) or (BDJGFDGB_01085 and BDJGFDGB_01354).
- L-methionine (R)-S-oxide + Reduced thioredoxin -> H2O + L-methionine + Oxidized thioredoxin in the cytosol. L-methionine-R-sulfoxide reductase, encoded by (BDJGFDGB_05137 and BDJGFDGB_04152) or (BDJGFDGB_01354 and BDJGFDGB_04152) or (BDJGFDGB_04209 and BDJGFDGB_01354) or (BDJGFDGB_04209 and BDJGFDGB_05137).
- GDP(3-) + Reduced thioredoxin -> dGDP(3-) + H2O + Oxidized thioredoxin in the cytosol. Ribonucleoside-diphosphate reductase (GDP), encoded by (BDJGFDGB_01354 and BDJGFDGB_04769 and BDJGFDGB_04770) or (BDJGFDGB_05137 and BDJGFDGB_04769 and BDJGFDGB_04770).
- hydrogen peroxide + Reduced thioredoxin -> 2 H2O + Oxidized thioredoxin in the cytosol. Hydrogen peroxide reductase (thioredoxin), encoded by (BDJGFDGB_01354 and BDJGFDGB_05019) or BDJGFDGB_04077 or (BDJGFDGB_05137 and BDJGFDGB_05019).
- Fused thiol:disulfide interchange protein (oxidized) + Reduced thioredoxin -> Fused thiol:disulfide interchange protein (reduced) + Oxidized thioredoxin in the cytosol. DsbD reductase, encoded by (BDJGFDGB_05137 and BDJGFDGB_01772) or (BDJGFDGB_01354 and BDJGFDGB_01772).
- 2-trans,6-trans-farnesyl diphosphate(3-) + H2O + ferroheme b(2-) -> ferroheme o(2-) + diphosphate(3-) in the cytosol. Heme O synthase, encoded by BDJGFDGB_02577.
- chorismate(2-) -> isochorismate(2-) in the cytosol. isochorismate synthase, encoded by BDJGFDGB_02745. Rhea 18985.
- 7,8-dihydroneopterin 3'-phosphate(2-) + H2O -> Dihydroneopterin + phosphate in the cytosol. Dihydroneopterin monophosphate dephosphorylase, no gene assigned.
- Dihydroneopterin <-> 7,8-dihydromonapterin in the cytosol. Dihydroneopterin epimerase, encoded by BDJGFDGB_00529.
- hydrogen cyanide + Thiosulfate -> hydron + sulfite + thiocyanate in the cytosol. Cyanide sulfurtransferase, encoded by BDJGFDGB_00928 or BDJGFDGB_00055 or BDJGFDGB_05071.
- GDP-alpha-D-mannose(2-) -> Ecoli_panGEMs__gdpofuc_DUP1 + H2O in the cytosol. GDP-D-mannose dehydratase, encoded by BDJGFDGB_04450.
- Ecoli_panGEMs__gdpofuc_DUP1 -> GDP-4-dehydro-6-deoxy-alpha-D-mannose(2-) in the cytosol. GDP-4-dehydro-6-deoxy-D-mannose epimerase, encoded by BDJGFDGB_04449.
- L-glutamine + H2O -> L-glutamate(1-) + ammonium in the cytosol. glutaminase, encoded by BDJGFDGB_02643 or BDJGFDGB_03825. Rhea 15889.
- dTDP-4-dehydro-6-deoxy-alpha-D-glucose(2-) + L-glutamate(1-) -> 2-oxoglutarate(2-) + DTDP-4-amino-4,6-dideoxy-D-galactose in the cytosol. DTDP-4-amino-4,6-dideoxy-D-glucose transaminase, encoded by BDJGFDGB_01365.
- L-ascorbate-6-phosphate + H2O -> 3-dehydro-L-gulonate 6-phosphate + hydron in the cytosol. L-ascorbate 6-phosphate lactonase, encoded by BDJGFDGB_01834.
- H2O + hydrogenphosphite -> dihydrogen + phosphate in the periplasm. Phosphonate hydrogenase (periplasm), encoded by BDJGFDGB_02526.
- hydrogen cyanide + Thiosulfate -> hydron + sulfite + thiocyanate in the periplasm. Cyanide sulfurtransferase (periplasmic), encoded by BDJGFDGB_03511.
- 2 hydron + 2 superoxide -> hydrogen peroxide + dioxygen in the periplasm. superoxide dismutase (EC 1.15.1.1), encoded by BDJGFDGB_03999. Rhea 20696.
- Core oligosaccharide lipid A + hydron + hexadecanoate -> H2O + Hepta-acylated core oligosaccharide lipid A (E. coli) in the extracellular space. Core oligosaccharide lipid A:hexadecanoate transferase (n-C16:0) (extracellular membrane), encoded by BDJGFDGB_02780.
- hydron + hexadecanoate + (Kdo)2-lipid A(6-) (E. coli) -> H2O + Hepta-acylated KDO(2)-lipid (A) in the extracellular space. Lipid A:hexadecanoate transferase (n-C16:0) (extracellular membrane), encoded by BDJGFDGB_02780.
- 2 alpha-D-FucNAc4-(1->4)-beta-D-ManNAcA-(1->4)-D-GlcNAc-undecaprenyl diphosphate(3-) -> (enterobacterial common antigen)x2 undecaprenyl-diphosphate + hydron + ditrans,polycis-undecaprenyl diphosphate(3-) in the periplasm. Enterobacterial common antigen polymerase (periplasm), encoded by BDJGFDGB_01359 and BDJGFDGB_01368.
- (enterobacterial common antigen)x2 undecaprenyl-diphosphate + alpha-D-FucNAc4-(1->4)-beta-D-ManNAcA-(1->4)-D-GlcNAc-undecaprenyl diphosphate(3-) -> (enterobacterial common antigen)x3 undecaprenyl-diphosphate + hydron + ditrans,polycis-undecaprenyl diphosphate(3-) in the periplasm. Enterobacterial common antigen polymerase (periplasm), encoded by BDJGFDGB_01359 and BDJGFDGB_01368.
- (enterobacterial common antigen)x3 undecaprenyl-diphosphate + alpha-D-FucNAc4-(1->4)-beta-D-ManNAcA-(1->4)-D-GlcNAc-undecaprenyl diphosphate(3-) -> (enterobacterial common antigen)x4 undecaprenyl-diphosphate + hydron + ditrans,polycis-undecaprenyl diphosphate(3-) in the periplasm. Enterobacterial common antigen polymerase (periplasm), encoded by BDJGFDGB_01359 and BDJGFDGB_01368.
- Core oligosaccharide lipid A + (enterobacterial common antigen)x4 undecaprenyl-diphosphate -> (enterobacterial common antigen)x4 core oligosaccharide lipid A + hydron + ditrans,polycis-undecaprenyl diphosphate(3-) in the periplasm. Enterobacterial common antigen (x4) O-antigen ligase (periplasm), encoded by GAP.
- Core oligosaccharide lipid A + ditrans,polycis-undecaprenyl diphosphate(3-) -> Core oligosaccharide lipid A diphosphate + ditrans,polycis-undecaprenyl phosphate(2-) in the periplasm. Lipid A core kinase (periplasm), encoded by BDJGFDGB_04640.
- 2 Fe(III)hydroxamate + 1,5-dihydroriboflavin -> 2 iron(2+) + 2 Fe(III)hydoxamate, unloaded + 2 hydron + riboflavin in the cytosol. Fe(III)hydroxamate reductase, no gene assigned.
- 2 Fe-enterobactin + 1,5-dihydroriboflavin -> 2 enterobactin + 2 iron(2+) + 2 hydron + riboflavin in the cytosol. Fe-enterobactin reduction (Fe(III)-unloading), no gene assigned.
- Core oligosaccharide lipid A + Undecaprenyl phosphate-4-amino-4-deoxy-L-arabinose -> 4-Amino-4-deoxy-L-arabinose modified core oligosaccharide lipid A + ditrans,polycis-undecaprenyl phosphate(2-) in the periplasm. 4-amino-4-deoxy-L-arabinotransferase (LPS lipid A modification, periplasmic face of membrane)), encoded by BDJGFDGB_04794.
- N-Acetyl-D-glucosamine(anhydrous)N-Acetylmuramyl-tetrapeptide + H2O -> L-alanine-D-glutamate-meso-2,6-diaminoheptanedioate-D-alanine + N-Acetyl-D-glucosamine(anhydrous)N-Acetylmuramic acid in the cytosol. N-Acetyl-D-glucosamine(anhydrous)N-Acetylmuramyl-tetrapeptide amidase, encoded by BDJGFDGB_02177.
- L-alanine-D-glutamate-meso-2,6-diaminoheptanedioate-D-alanine + H2O -> L-alanine-D-glutamate-meso-2,6-diaminoheptanedioate + D-alanine in the cytosol. Tetrapeptide L,D-carboxypeptidase, encoded by BDJGFDGB_03382.
- L-alanine-D-glutamate-meso-2,6-diaminoheptanedioate + H2O -> meso-2,6-diaminopimelic acid dizwitterion + L-alanyl-D-glutamate(1-) in the cytosol. L-alanyl-gamma-D-glutamyl-meso-diaminopimelate hydrolase, encoded by BDJGFDGB_03517.
- L-alanine-D-glutamate-meso-2,6-diaminoheptanedioate + ATP(4-) + UDP-N-acetyl-alpha-D-muramate(3-) -> ADP(3-) + hydron + phosphate + UDP-N-acetyl-alpha-D-muramoyl-L-alanyl-D-gamma-glutamyl-meso-2,6-diaminoheptanedioate(4-) in the cytosol. UDP-N-acetylmuramate:L-alanyl-gamma-D-glutamyl-meso-diaminopimelate ligase, encoded by BDJGFDGB_01875.
- D-alanine + FAD + H2O -> FADH2(2-) + ammonium + pyruvate in the cytosol. D-Amino acid dehydrogenase, encoded by BDJGFDGB_03378.
- L-alanine-D-glutamate-meso-2,6-diaminoheptanedioate-D-alanine + ATP(4-) + UDP-N-acetyl-alpha-D-muramate(3-) -> ADP(3-) + hydron + phosphate + UDP-N-acetylmuramoyl-L-alanyl-D-gamma-glutamyl-meso-2,6-diaminopimelate-D-alanine in the cytosol. UDP-N-acetylmuramate:L-alanyl-gamma-D-glutamyl-meso-diaminopimelate-D-alanine ligase, encoded by BDJGFDGB_01875.
- H2O + UDP-N-acetylmuramoyl-L-alanyl-D-gamma-glutamyl-meso-2,6-diaminopimelate-D-alanine -> D-alanine + UDP-N-acetyl-alpha-D-muramoyl-L-alanyl-D-gamma-glutamyl-meso-2,6-diaminoheptanedioate(4-) in the cytosol. UDP-N-acetylmuramoyl-L-alanyl-D-gamma-glutamyl-meso-2,6-diaminopimelate-D-alanine L,D-carboxypeptidase, encoded by BDJGFDGB_03382.
- N-Acetyl-D-glucosamine(anhydrous)N-Acetylmuramic acid + H2O -> N-acetyl-D-glucosamine + 1,6-anhydro-N-acetyl-beta-muramate in the cytosol. N-Acetyl-D-glucosamine(anhydrous)N-Acetylmuramyl beta -1,4-N-acetylglucosaminidase, encoded by BDJGFDGB_03309.
- 2,3-diaminopropionate + H2O -> 2 ammonium + pyruvate in the cytosol. 2,3-diaminopropionate amonnia lyase, encoded by BDJGFDGB_00309.
- 2 Aerobactin + 1,5-dihydroriboflavin -> 2 aerobactinate(3-) + 2 iron(2+) + 2 hydron + riboflavin in the cytosol. Aerobactin reductase, no gene assigned.
- 2 Generic ferrioxamine-Fe-III + 1,5-dihydroriboflavin -> 2 iron(2+) + 2 Ferroxamine minus Fe(3) + 2 hydron + riboflavin in the cytosol. Ferroxamine reductase, encoded by BDJGFDGB_02023.
- 2 Ferrichrome + 1,5-dihydroriboflavin -> 2 iron(2+) + 2 Ferrichrome minus Fe(III) + 2 hydron + riboflavin in the cytosol. Ferrichrome reductase, no gene assigned.
- 2 Coprogen + 1,5-dihydroriboflavin -> 2 Coprogen unloaded (no Fe(III)) + 2 iron(2+) + 2 hydron + riboflavin in the cytosol. Coprogen(Fe(III)) reductase, no gene assigned.
- 1,4-alpha-D-glucan -> Maltohexaose in the cytosol. Alpha-amylase, encoded by BDJGFDGB_04316.
- 1,4-alpha-D-glucan -> Maltohexaose in the periplasm. Alpha-amylase (periplasm), encoded by BDJGFDGB_01106.
- N-Acetyl-D-glucosamine(anhydrous)N-Acetylmuramyl-tetrapeptide + H2O -> D-alanine + N-Acetyl-D-glucosamine(anhydrous)N-Acetylmuramyl-tripeptide in the cytosol. N-Acetyl-D-glucosamine(anhydrous)N-Acetylmuramyl-tetrapeptide L,D-carboxypeptidase, encoded by BDJGFDGB_03382.
- N-Acetyl-D-glucosamine(anhydrous)N-Acetylmuramyl-tripeptide + H2O -> L-alanine-D-glutamate-meso-2,6-diaminoheptanedioate + N-Acetyl-D-glucosamine(anhydrous)N-Acetylmuramic acid in the cytosol. N-Acetyl-D-glucosamine(anhydrous)N-Acetylmuramyl-tripeptide amidase, encoded by BDJGFDGB_02177.
- N-Acetyl-D-glucosamine(anhydrous)N-Acetylmuramyl-tripeptide + H2O -> N-acetyl-D-glucosamine + 1,6-anhydrous-N-Acetylmuramyl-tripeptide in the cytosol. N-Acetyl-D-glucosamine(anhydrous)N-Acetylmuramyl-tripeptide beta -1,4-N-acetylglucosaminidase, encoded by BDJGFDGB_03309.
- 1,6-anhydrous-N-Acetylmuramyl-tripeptide + H2O -> L-alanine-D-glutamate-meso-2,6-diaminoheptanedioate + 1,6-anhydro-N-acetyl-beta-muramate in the cytosol. Anhydrous-N-Acetylmuramyl-tripeptide amidase, encoded by BDJGFDGB_02177.
- ATP(4-) + H2O + selanide -> adenosine 5'-monophosphate(2-) + phosphate + Selenophosphate in the cytosol. Selenophosphate synthase, encoded by BDJGFDGB_04136.
- Ecoli_panGEMs__C16638 + H2O + Selenophosphate -> 2 phosphate + Ecoli_panGEMs__sectrna in the cytosol. selenophosphate:O-phospho-L-seryl-tRNASec selenium transferase, encoded by BDJGFDGB_01134.
- ditrans,polycis-undecaprenyl phosphate(2-) + UDP-4-deoxy-4-formamido-beta-L-arabinopyranose(2-) -> Undecaprenyl phosphate-4-amino-4-formyl-L-arabinose + UDP(3-) in the cytosol. Undecaprenyl phosphate-L-Ara4FN transferase, encoded by BDJGFDGB_04787.
- H2O + Undecaprenyl phosphate-4-amino-4-formyl-L-arabinose -> formate + Undecaprenyl phosphate-4-amino-4-deoxy-L-arabinose in the cytosol. Undecaprenyl phosphate-L-Ara4FN formylase, encoded by BDJGFDGB_04789.
- ADP-L-glycero-beta-D-manno-heptose(2-) + heptosyl-(KDO)2-lipid A(6-) -> ADP(3-) + hydron + Heptosyl-heptosyl-kdo2-lipidA in the cytosol. Heptosyltransferase II (LPS core synthesis), encoded by BDJGFDGB_01177.
- ATP(4-) + Heptosyl-heptosyl-kdo2-lipidA -> ADP(3-) + hydron + Phospho-heptosyl-heptosyl-kdo2-lipidA in the cytosol. LPS heptose kinase I (LPS core synthesis), encoded by BDJGFDGB_01185.
- ADP-L-glycero-beta-D-manno-heptose(2-) + Phospho-heptosyl-heptosyl-kdo2-lipidA -> ADP(3-) + hydron + Heptosyl-phospho-heptosyl-heptosyl-kdo2-lipidA in the cytosol. Heptosyltransferase III (LPS core synthesis), encoded by BDJGFDGB_01187.
- ATP(4-) + Heptosyl-phospho-heptosyl-heptosyl-kdo2-lipidA -> ADP(3-) + hydron + Phospho-heptosyl-phospho-heptosyl-heptosyl-kdo2-lipidA in the cytosol. LPS heptose kinase II (LPS core synthesis), encoded by GAP.
- CMP-3-deoxy-beta-D-manno-octulosonate(2-) + Phospho-heptosyl-phospho-heptosyl-heptosyl-kdo2-lipidA -> cytidine 5'-monophosphate(2-) + hydron + Kdo-phospho-heptosyl-phospho-heptosyl-heptosyl-kdo2-lipidA in the cytosol. 3-deoxy-D-manno-octulosonic acid transferase III (LPS core biosynthesis), encoded by GAP.
- dTDP-6-deoxy-beta-L-mannose(2-) + Kdo-phospho-heptosyl-phospho-heptosyl-heptosyl-kdo2-lipidA -> dTDP(3-) + hydron + Inner core oligosaccharide lipid A (E coli) in the cytosol. Rhamnosyltransferase I (LPS core biosynthesis), encoded by GAP.
- Inner core oligosaccharide lipid A (E coli) + UDP-alpha-D-glucose(2-) -> Glucosyl-inner core oligosaccharide lipid A + hydron + UDP(3-) in the cytosol. Glucosyltransferase I (LPS core synthesis), encoded by BDJGFDGB_01186.
- Glucosyl-inner core oligosaccharide lipid A + UDP-alpha-D-glucose(2-) -> Galactosyl-glucosyl-inner core oligosaccharide lipid A + hydron + UDP(3-) in the cytosol. Galactosyltransferase I (LPS core synthesis), encoded by GAP.
- Galactosyl-glucosyl-inner core oligosaccharide lipid A + UDP-alpha-D-glucose(2-) -> Glucosyl-galactosyl-glucosyl-inner core oligosaccharide lipid A + hydron + UDP(3-) in the cytosol. Glucosyltransferase II (LPS core synthesis), encoded by GAP.
- Glucosyl-galactosyl-glucosyl-inner core oligosaccharide lipid A + UDP-alpha-D-glucose(2-) -> Glucosyl-glucosyl-galactosyl-glucosyl-inner core oligosaccharide lipid A + hydron + UDP(3-) in the cytosol. Glucosyltransferase III (LPS core synthesis), encoded by GAP.
- ADP-L-glycero-beta-D-manno-heptose(2-) + Glucosyl-glucosyl-galactosyl-glucosyl-inner core oligosaccharide lipid A -> ADP(3-) + Core oligosaccharide lipid A + hydron in the cytosol. Heptosyltransferase IV (LPS core synthesis), encoded by GAP.
- ATP(4-) + H2O -> ADP(3-) + hydron + phosphate in the cytosol. ATP maintenance requirement, encoded by BDJGFDGB_02809 or BDJGFDGB_01800. Rhea 13065.
- ATP(4-) + 2-formamido-N(1)-(5-O-phosphonato-beta-D-ribosyl)acetamidine -> ADP(3-) + 5-amino-1-(5-phospho-D-ribosyl)imidazole + 2 hydron + phosphate in the cytosol. Phosphoribosylaminoimidazole synthase, encoded by BDJGFDGB_05041.
- 5-amino-1-(5-phospho-D-ribosyl)imidazole + ATP(4-) + hydrogencarbonate -> 5-carboxylatoamino-1-(5-O-phosphonato-D-ribosyl)imidazole(3-) + ADP(3-) + hydron + phosphate in the cytosol. Phosphoribosylaminoimidazole carboxylase, encoded by BDJGFDGB_02679.
- H2O + Phosphatidylethanolamine (ditetradecanoyl, n-C14:0) -> PE(0:0/14:0) + hydron + tetradecanoate in the periplasm. Phospholipase A1 (phosphatidylethanolamine, n-C14:0) (periplasm), encoded by BDJGFDGB_01408.
- H2O + Phosphatidylethanolamine (dihexadec-9enoyl, n-C16:1) -> 2-Acyl-sn-glycero-3-phosphoethanolamine (n-C16:1) + hydron + palmitoleate in the periplasm. Phospholipase A1 (phosphatidylethanolamine, n-C16:1) (periplasm), encoded by BDJGFDGB_01408.
- 2-Acyl-sn-glycero-3-phosphoglycerol (n-C16:1) + H2O -> sn-glycero-3-phosphoglycerol(1-) + hydron + palmitoleate in the cytosol. Lysophospholipase L2 (2-acylglycerophosphoglycerol, n-C16:1), encoded by BDJGFDGB_01412.
- 2-Acyl-sn-glycero-3-phosphoglycerol (n-C18:1) + H2O -> sn-glycero-3-phosphoglycerol(1-) + hydron + oleate in the cytosol. Lysophospholipase L2 (2-acylglycerophosphoglycerol, n-C18:1), encoded by BDJGFDGB_01412.
- 2-Acyl-sn-glycero-3-phosphoethanolamine (n-C14:1) + H2O -> glycerophosphatidylethanolamine + hydron + myristoleate in the cytosol. Lysophospholipase L2 (2-acylglycerophosphoethanolamine, n-C14:1), encoded by BDJGFDGB_01412.
- 2-Acyl-sn-glycero-3-phosphoethanolamine (n-C16:1) + H2O -> glycerophosphatidylethanolamine + hydron + palmitoleate in the cytosol. Lysophospholipase L2 (2-acylglycerophosphoethanolamine, n-C16:1), encoded by BDJGFDGB_01412.
- 2-Acyl-sn-glycero-3-phosphoethanolamine (n-C18:1) + H2O -> glycerophosphatidylethanolamine + hydron + oleate in the cytosol. Lysophospholipase L2 (2-acylglycerophosphoethanolamine, n-C18:1), encoded by BDJGFDGB_01412.
- 2-Acyl-sn-glycero-3-phosphoglycerol (n-C18:0) + H2O -> sn-glycero-3-phosphoglycerol(1-) + hydron + octadecanoate in the cytosol. Lysophospholipase L2 (2-acylglycerophosphoglycerol, n-C18:0), encoded by BDJGFDGB_01412.
- 2-Acyl-sn-glycero-3-phosphoglycerol (n-C14:1) + H2O -> sn-glycero-3-phosphoglycerol(1-) + hydron + myristoleate in the cytosol. Lysophospholipase L2 (2-acylglycerophosphoglycerol, n-C14:1), encoded by BDJGFDGB_01412.
- H2O + Phosphatidylethanolamine (didodecanoyl, n-C12:0) -> 2-Acyl-sn-glycero-3-phosphoethanolamine (n-C12:0) + dodecanoate + hydron in the periplasm. Phospholipase A1 (phosphatidylethanolamine, n-C12:0) (periplasm), encoded by BDJGFDGB_01408.
- Applipoprotein + 1,2-dihexadecanoyl-sn-glycero-3-phosphoethanolamine zwitterion -> 2-hexadecanoyl-sn-glycero-3-phosphoethanolamine zwitterion + Lipoprotein in the periplasm. Apolipoprotein N-acyltransferase (phosphatidylethanolamine, periplasm), encoded by BDJGFDGB_04038 and BDJGFDGB_02818.
- H2O + Phosphatidylethanolamine (dioctadec-11-enoyl, n-C18:1) -> 2-Acyl-sn-glycero-3-phosphoethanolamine (n-C18:1) + hydron + oleate in the periplasm. Phospholipase A1 (phosphatidylethanolamine, n-C18:1) (periplasm), encoded by BDJGFDGB_01408.
- H2O + Phosphatidylglycerophosphate (ditetradecanoyl, n-C14:0) -> Phosphatidylglycerol (ditetradecanoyl, n-C14:0) + phosphate in the periplasm. Phosphatidylglycerol phosphate phosphatase (periplasm, n-C14:0), encoded by BDJGFDGB_02567 or BDJGFDGB_03476.
- H2O + Phosphatidylglycerol (ditetradecanoyl, n-C14:0) -> 2-Acyl-sn-glycero-3-phosphoglycerol (n-C14:0) + hydron + tetradecanoate in the periplasm. Phospholipase A1 (phosphatidylglycerol, n-C14:0) (periplasm), encoded by BDJGFDGB_01408.
- H2O + Phosphatidylglycerol (ditetradecanoyl, n-C14:0) -> 1-tetradecanoyl-sn-glycero-3-phospho-(1'-sn-glycerol)(1-) + hydron + tetradecanoate in the periplasm. Phospholipase A2 (phosphatidylglycerol, n-C14:0) (periplasm), encoded by BDJGFDGB_01408.
- 2 Phosphatidylglycerol (ditetradecanoyl, n-C14:0) <-> Cardiolipin (tetratetradecanoyl, n-C14:0) + glycerol in the periplasm. Cardiolipin synthase (periplasmic, n-C14:0), encoded by BDJGFDGB_03442 or BDJGFDGB_02975.
- Cardiolipin (tetratetradecanoyl, n-C14:0) + H2O -> hydron + 1,2-dimyrsitoylphosphatidate(2-) + Phosphatidylglycerol (ditetradecanoyl, n-C14:0) in the periplasm. Cardiolipin hydrolase (periplasm, n-C14:0), no gene assigned.
- H2O + 1,2-dimyrsitoylphosphatidate(2-) -> 1-tetradecanoyl-sn-glycerol 3-phosphate + hydron + tetradecanoate in the periplasm. Phospholipase A2 (phosphatidate, n-C14:0) (periplasm), encoded by BDJGFDGB_01408.
- 1-tetradecanoyl-sn-glycerol 3-phosphate + H2O -> sn-glycerol 3-phosphate(2-) + hydron + tetradecanoate in the periplasm. Lysophospholipase L1 (2-acylglycerophosphotidate, n-C14:0) (periplasm), encoded by BDJGFDGB_02653.
- H2O + 1,2-dimyrsitoylphosphatidate(2-) -> 2-tetradecanoyl-sn-glycerol 3-phosphate + tetradecanoate in the periplasm. Phospholipase A1 (phosphatidate, n-C14:0) (periplasm), encoded by BDJGFDGB_01408.
- 2 Phosphatidylglycerol (dioctadecanoyl, n-C18:0) <-> Cardiolipin (tetraoctadecanoyl, n-C18:0) + glycerol in the periplasm. Cardiolipin synthase (periplasmic, n-C18:0), encoded by BDJGFDGB_03442 or BDJGFDGB_02975.
- Cardiolipin (tetraoctadecanoyl, n-C18:0) + H2O -> hydron + 1,2-dioctadecanoyl-sn-glycerol 3-phosphate + Phosphatidylglycerol (dioctadecanoyl, n-C18:0) in the periplasm. Cardiolipin hydrolase (periplasm, n-C18:0), no gene assigned.
- H2O + 1,2-dioctadecanoyl-sn-glycerol 3-phosphate -> 1,2-dioctadecanoyl-sn-glycerol + phosphate in the periplasm. Phosphatidate phosphatase (periplasmic, n-C18:0), encoded by BDJGFDGB_03476.
- H2O + 1,2-dioctadecanoyl-sn-glycerol 3-phosphate -> 1-stearoyl-sn-glycero-3-phosphate(2-) + hydron + octadecanoate in the periplasm. Phospholipase A2 (phosphatidate, n-C18:0) (periplasm), encoded by BDJGFDGB_01408.
- H2O + 1,2-dioctadecanoyl-sn-glycerol 3-phosphate -> 2-octadecanoyl-sn-glycerol 3-phosphate + octadecanoate in the periplasm. Phospholipase A1 (phosphatidate, n-C18:0) (periplasm), encoded by BDJGFDGB_01408.
- H2O + Phosphatidylglycerol (dioctadecanoyl, n-C18:0) -> 2-Acyl-sn-glycero-3-phosphoglycerol (n-C18:0) + hydron + octadecanoate in the periplasm. Phospholipase A1 (phosphatidylglycerol, n-C18:0) (periplasm), encoded by BDJGFDGB_01408.
- H2O + Phosphatidylglycerol (dioctadecanoyl, n-C18:0) -> 1-octadecanoyl-sn-glycero-3-phospho-(1'-sn-glycerol)(1-) + hydron + octadecanoate in the periplasm. Phospholipase A2 (phosphatidylglycerol, n-C18:0) (periplasm), encoded by BDJGFDGB_01408.
- 2 Phosphatidylglycerol (dioctadec-11-enoyl, n-C18:1) <-> Cardiolipin (tetraoctadec-11-enoyl, n-C18:1) + glycerol in the periplasm. Cardiolipin synthase (periplasmic, n-C18:1), encoded by BDJGFDGB_03442 or BDJGFDGB_02975.
- Cardiolipin (tetraoctadec-11-enoyl, n-C18:1) + H2O -> hydron + 1,2-dioctadec-11-enoyl-sn-glycerol 3-phosphate + Phosphatidylglycerol (dioctadec-11-enoyl, n-C18:1) in the periplasm. Cardiolipin hydrolase (periplasm, n-C18:1), no gene assigned.
- H2O + 1,2-dioctadec-11-enoyl-sn-glycerol 3-phosphate -> 2-octadec-11-enoyl-sn-glycerol 3-phosphate + oleate in the periplasm. Phospholipase A1 (phosphatidate, n-C18:1) (periplasm), encoded by BDJGFDGB_01408.
- H2O + 1,2-dioctadec-11-enoyl-sn-glycerol 3-phosphate -> 1-octadec-11-enoyl-sn-glycerol 3-phosphate + hydron + oleate in the periplasm. Phospholipase A2 (phosphatidate, n-C18:1) (periplasm), encoded by BDJGFDGB_01408.
- 1-octadec-11-enoyl-sn-glycerol 3-phosphate + H2O -> sn-glycerol 3-phosphate(2-) + hydron + oleate in the periplasm. Lysophospholipase L1 (2-acylglycerophosphotidate, n-C18:1) (periplasm), encoded by BDJGFDGB_02653.
- H2O + 1,2-dioctadec-11-enoyl-sn-glycerol 3-phosphate -> 1,2-di-[(11Z)-octadecenoyl]glycerol + phosphate in the periplasm. Phosphatidate phosphatase (periplasmic, n-C18:1), encoded by BDJGFDGB_03476.